One subsystem of GCA_000024265.1 (dienerlab/2026_strain_course), a genome-scale metabolic model of an organism or community that the file does not name: 8 reactions and 5 genes.

- H2O + L-Asparagine → NH3 + L-Aspartate in the cytosol. L-Asparagine amidohydrolase (EC 3.5.1.38, 3.5.1.1), encoded by CP001726_1_757.
- L-Aspartate → NH3 + Fumarate in the cytosol. L-Aspartate ammonia-lyase (EC 3.5.1.38, 3.5.1.1), encoded by CP001726_1_757.
- H2O + D-Glutamine → NH3 + D-Glutamate in the cytosol. D-Glutamine amidohydrolase (EC 3.5.1.38, 3.5.1.1), encoded by CP001726_1_757.
- NH3 + ATP + Undecaprenyl-diphospho-N-acetylmuramoyl-(N-acetylglucosamine)-L-alanyl-D-glutamyl-L-lysyl-D-alanyl-D-alanine → Phosphate + H+ + ADP + Undecaprenyl-diphospho-N-acetylmuramoyl-(N-acetylglucosamine)-L-alanyl-D-glutaminyl-L-lysyl-D-alanyl-D-alanine in the cytosol. glutamine synthetase, putative (EC 6.3.1.2), encoded by CP001726_1_2012 or CP001726_1_374.
- NH3 + ATP + Undecaprenyl-diphospho-N-acetylmuramoyl--N-acetylglucosamine-L-ala-D-glu-meso-2-6-diaminopimeloyl-D-ala-D-ala → Phosphate + H+ + ADP + Undecaprenyl-diphospho-N-acetylmuramoyl-(N-acetylglucosamine)-L-alanyl-D-glutaminyl-meso-2,6-diaminopimeloyl-D-alanyl-D-alanine in the cytosol. glutamine synthetase, putative (EC 6.3.1.2), encoded by CP001726_1_2012 or CP001726_1_374.
- H2O + NADP + L-Glutamate ⇌ H+ + NH3 + 2-Oxoglutarate + NADPH in the cytosol. L-Glutamate:NADP+ oxidoreductase (deaminating) (EC 1.4.1.4), encoded by CP001726_1_2777 or CP001726_1_1798.
- NH3 + ATP + L-Glutamate → Phosphate + H+ + ADP + L-Glutamine in the cytosol. L-Glutamate:ammonia ligase (ADP-forming) (EC 6.3.1.2), encoded by CP001726_1_2012 or CP001726_1_374.
- H2O + L-Glutamine → NH3 + L-Glutamate in the cytosol. L-Glutamine amidohydrolase (EC 3.5.1.38, 3.5.1.1), encoded by CP001726_1_757.

Genes: CP001726_1_2777, CP001726_1_1798, CP001726_1_2012, CP001726_1_374, CP001726_1_757

Subsystem: ammonia assimilation cycle III